Sulfur metabolism in Riemerella anatipestifer RA-CH-2
Subsystem of Path2Models BMID000000142173, a genome-scale metabolic model of Riemerella anatipestifer RA-CH-2. It holds 6 reactions and 5 genes.
The model assigns no subsystems; reactions are grouped by the KEGG pathway of their KEGG reaction, so a group may be only a fragment of its pathway. Arrows are two-way because the pipeline did not curate directions.

1. O3-acetyl-L-serine:hydrogen-sulfide 2-amino-2-carboxyethyltransferase, EC 2.5.1.47, 2.5.1.49, 2.5.1.65, 4.2.99.8
   acetate + L-cysteine zwitterion ⇌ O-acetyl-L-serine zwitterion + hydrogen sulfide  (intracellular)
   Genes: G148_1958
   KEGG R00897

2. acetyl-CoA:L-serine O-acetyltransferase, EC 2.3.1.30
   CoA + O-acetyl-L-serine zwitterion ⇌ acetyl-CoA(4-) + L-serine  (intracellular)
   Genes: G148_0762 or G148_1959
   KEGG R00586

3. O4-succinyl-L-homoserine:hydrogen sulfide S-(3-amino-3-carboxypropyl)transferase, EC 2.5.1.-, 2.5.1.48, 4.2.99.9
   O-succinyl-L-homoserinate(1-) + hydrogen sulfide ⇌ homocysteine zwitterion + succinate(2-)  (intracellular)
   Genes: G148_2013
   KEGG R01288

4. hydrogen-sulfide:NADP+ oxidoreductase, EC 1.8.1.2, 1.8.2.2
   3 H2O + 3 NADP(+) + hydrogen sulfide ⇌ 3 H(+) + 3 NADPH + HSO(3)(-)  (intracellular)
   Genes: G148_1902
   KEGG R00858

5. Hydrogen-sulfide:ferredoxin oxidoreductase, EC 1.8.7.1
   8 H(+) + 3 reduced ferredoxin + HSO(3)(-) ⇌ 3 oxidized ferredoxin + 3 H2O + hydrogen sulfide  (intracellular)
   Genes: G148_1902
   KEGG R00859

6. hydrogen-sulfide:acceptor oxidoreductase, EC 1.8.99.1
   3 H2O + hydrogen sulfide + an oxidized electron acceptor ⇌ 6 H(+) + AH2 + HSO(3)(-)  (intracellular)
   Genes: G148_1902
   KEGG R00861

Genes: G148_2013, G148_1958, G148_0762, G148_1959, G148_1902